Lactobacillus plantarum strain Lp510 (Tjmoutinho/Lactobacillus): Methane metabolism
Organism: Lactiplantibacillus plantarum
3 reactions and 5 genes.
The model file names no subsystems; reactions are grouped by the subsystem or pathway that their identifiers have in BiGG, VMH, KEGG or MetaCyc, so a group may be only a fragment of its pathway.

- ATP + D-fructose-6-phosphate <=> ADP + H+ + D-fructose-1,6-bisphosphate in the cytosol. ATP:D-fructose-6-phosphate 1-phosphotransferase (EC 2.7.1.11), encoded by 1590_._587_._peg_._1120 or (1590_._587_._peg_._323 or 1590_._587_._peg_._599).
- H2O + D-fructose-1,6-bisphosphate => Phosphate + D-fructose-6-phosphate in the cytosol. D-Fructose-1,6-bisphosphate 1-phosphohydrolase (EC 3.1.3.11), encoded by 1590_._587_._peg_._1699.
- D-fructose-1,6-bisphosphate <=> Glycerone-phosphate + Glyceraldehyde3-phosphate in the cytosol. D-fructose-1,6-bisphosphate D-glyceraldehyde-3-phosphate-lyase (glycerone-phosphate-forming) (EC 4.1.2.13), encoded by 1590_._587_._peg_._2881.